Pathway: Galactose metabolism - Vibrio cholerae O49 1154-74
KEGG pathway vcx00052
Organism: Vibrio cholerae O49 1154-74 (Prokaryotes > Bacteria > other Gammaproteobacteria > Vibrio)
Projected from a reference pathway through KEGG orthologs, so not all of it need apply to this organism.
Class: Metabolism > Carbohydrate metabolism

## Galactose degradation, Leloir pathway, galactose => alpha-D-glucose-1P (module M00632, complete in this genome)
1. D-Galactose <=> alpha-D-Galactose (R10619, EC 5.1.3.3). Catalysed by aldose 1-epimerase: galM (VAA049_1213).
2. alpha-D-Galactose => alpha-D-Galactose 1-phosphate. ATP + alpha-D-Galactose <=> ADP + alpha-D-Galactose 1-phosphate (R01092, EC 2.7.1.6). Catalysed by galactokinase: galK (VAA049_1212).
3. alpha-D-Galactose 1-phosphate + UDP-glucose <=> UDP-alpha-D-galactose + D-Glucose 1-phosphate. UDP-glucose + alpha-D-Galactose 1-phosphate <=> D-Glucose 1-phosphate + UDP-alpha-D-galactose (R00955, EC 2.7.7.12). Catalysed by UDPglucose--hexose-1-phosphate uridylyltransferase: galT (VAA049_1211).
4. UDP-alpha-D-galactose <=> UDP-glucose. UDP-glucose <=> UDP-alpha-D-galactose (R00291, EC 5.1.3.2). Catalysed by UDP-glucose 4-epimerase: galE (VAA049_2189).

## Further reactions
  D-Tagatose 6-phosphate <=> D-Tagatose 1,6-bisphosphate. D-Tagatose 6-phosphate + ATP <=> D-Tagatose 1,6-bisphosphate + ADP (R03236, EC 2.7.1.11). Catalysed by 6-phosphofructokinase 1: pfkA (VAA049_216).
  D-Tagatose 6-phosphate <=> D-Tagatose 1,6-bisphosphate. CTP + D-Tagatose 6-phosphate <=> CDP + D-Tagatose 1,6-bisphosphate (R03237, EC 2.7.1.11). Catalysed by 6-phosphofructokinase 1: pfkA.
  D-Tagatose 6-phosphate <=> D-Tagatose 1,6-bisphosphate. UTP + D-Tagatose 6-phosphate <=> UDP + D-Tagatose 1,6-bisphosphate (R03238, EC 2.7.1.11). Catalysed by 6-phosphofructokinase 1: pfkA.
  D-Tagatose 6-phosphate <=> D-Tagatose 1,6-bisphosphate. ITP + D-Tagatose 6-phosphate <=> IDP + D-Tagatose 1,6-bisphosphate (R03239, EC 2.7.1.11). Catalysed by 6-phosphofructokinase 1: pfkA.
  Lactose => alpha-D-Glucose + D-Galactose. Lactose + H2O <=> alpha-D-Glucose + D-Galactose (R01678, EC 3.2.1.23). Catalysed by beta-galactosidase: VAA049_550.
  Galactan => D-Galactose. Galactan + H2O <=> D-Galactose + Galactan (R01105, EC 3.2.1.23). Catalysed by beta-galactosidase: VAA049_550.
  alpha-D-Galactosyl-(1->3)-1D-myo-inositol <=> D-Galactose + myo-Inositol. alpha-D-Galactosyl-(1->3)-1D-myo-inositol + H2O <=> myo-Inositol + D-Galactose (R01194, EC 3.2.1.22). Catalysed by alpha-galactosidase: VAA049_1114.
  Raffinose => Sucrose. Raffinose + H2O <=> D-Galactose + Sucrose (R01103, EC 3.2.1.22). Catalysed by alpha-galactosidase: VAA049_1114.
  Sucrose => D-Glucose + D-Fructose. Sucrose + H2O <=> D-Fructose + D-Glucose (R00801, EC 3.2.1.26). Catalysed by beta-fructofuranosidase: VAA049_2285.
  Raffinose => Melibiose. Raffinose + H2O <=> Melibiose + D-Fructose (R02410, EC 3.2.1.26). Catalysed by beta-fructofuranosidase: VAA049_2285.
  Melibiose => D-Galactose + D-Glucose. Melibiose + H2O <=> D-Galactose + D-Glucose (R01101, EC 3.2.1.22). Catalysed by alpha-galactosidase: VAA049_1114.
  Stachyose => D-Galactose + Raffinose. Stachyose + H2O <=> Raffinose + D-Galactose (R03634, EC 3.2.1.22). Catalysed by alpha-galactosidase: VAA049_1114.
  Stachyose => D-Gal alpha 1->6D-Gal alpha 1->6D-Glucose. Stachyose + H2O <=> D-Gal alpha 1->6D-Gal alpha 1->6D-Glucose + D-Fructose (R03635, EC 3.2.1.26). Catalysed by beta-fructofuranosidase: VAA049_2285.
  D-Gal alpha 1->6D-Gal alpha 1->6D-Glucose => Melibiose + D-Galactose. D-Gal alpha 1->6D-Gal alpha 1->6D-Glucose + H2O <=> D-Galactose + Melibiose (R05549, EC 3.2.1.22). Catalysed by alpha-galactosidase: VAA049_1114.
  D-Glucose 1-phosphate <=> UDP-glucose. UTP + D-Glucose 1-phosphate <=> Diphosphate + UDP-glucose (R00289, EC 2.7.7.9). Catalysed by UTP--glucose-1-phosphate uridylyltransferase: galU (VAA049_3281).
  D-Glucose 1-phosphate <=> alpha-D-Glucose 6-phosphate (R00959, EC 5.4.2.2). Catalysed by phosphoglucomutase: pgm (VAA049_786).
  3-beta-D-Galactosyl-sn-glycerol <=> Glycerol + D-Galactose. 3-beta-D-Galactosyl-sn-glycerol + H2O <=> D-Galactose + Glycerol (R01104, EC 3.2.1.22). Catalysed by alpha-galactosidase: VAA049_1114.
  Epimelibiose <=> D-Mannose + D-Galactose. Epimelibiose + H2O <=> D-Mannose + D-Galactose (R01329, EC 3.2.1.22). Catalysed by alpha-galactosidase: VAA049_1114.
  Melibiitol <=> D-Sorbitol + D-Galactose. Melibiitol + H2O <=> D-Sorbitol + D-Galactose (R02926, EC 3.2.1.22). Catalysed by alpha-galactosidase: VAA049_1114.

## Modules complete in this genome
  Galactose degradation, Leloir pathway, galactose => alpha-D-glucose-1P (M00632)
  UDP-Gal biosynthesis, Gal => UDP-Gal (M00554)
